Lysine metabolism in an organism or community that the file does not name
Subsystem of SRR9206015.asm1 (Gibbons-Lab/2021_microbiome_course_data), a genome-scale metabolic model of an organism or community that the file does not name. It holds 10 reactions and 4 genes.
The model file names no subsystems; reactions are grouped by the subsystem or pathway that their identifiers have in BiGG, VMH, KEGG or MetaCyc, so a group may be only a fragment of its pathway.

1. L-aminoadipate-semialdehyde dehydrogenase (NADH), EC 1.2.1.31
   L 2 Aminoadipate 6 semialdehyde + H2O + NAD+ => L 2 Aminoadipate + 2 H+ + NADH  (cytosol)
   Rhea 12308, 12309; KEGG R03102; MetaNetX MNXR95158

2. 2 aminoadipate transaminase, EC 2.6.1.39
   2 Oxoadipate + L-Glutamate <=> L 2 Aminoadipate + 2-Oxoglutarate  (cytosol)
   Genes: k141_3206_87
   Rhea 12601, 12602; KEGG R01939; MetaNetX MNXR95160

3. 5-aminopentanoate:2-oxoglutarate aminotransferase, EC 2.6.1.48
   5-Aminopentanoate + 2-Oxoglutarate <=> L-Glutamate + 5-Oxopentanoate  (cytosol)
   Genes: k141_3206_196
   Rhea 10212, 10213; KEGG R02274; MetaNetX MNXR95904

4. Glutarate-semialdehyde:NAD+ oxidoreductase, EC 1.2.1.20
   H2O + NAD+ + 5-Oxopentanoate <=> Glutarate + 2 H+ + NADH  (cytosol)
   Rhea 12064, 12065; KEGG R02401; MetaNetX MNXR102248

5. Glutaryl-CoA synthetase, EC 6.2.1.6
   ATP + CoA + Glutarate => ADP + Glutaryl-CoA mitochondria + Phosphate  (cytosol)
   Genes: k141_2670_20
   Rhea 14169, 14170; KEGG R02402; MetaNetX MNXR100212

6. Glutaryl CoAdihydrolipoamide S succinyltransferase, EC 2.3.1.61
   S-Glutaryldihydrolipoamide + CoA <=> Dihydrolipoamide + Glutaryl-CoA mitochondria  (cytosol)
   Genes: k141_382_21
   MetaNetX MNXR100213

7. Glutaryl-CoA dehydrogenase (citosol), EC 1.3.8.6, 1.3.99.7
   FAD + Glutaryl-CoA mitochondria + H+ => Crotonoyl-CoA + CO2 + FADH2  (cytosol)
   Rhea 13389, 13390; KEGG R02487; MetaNetX MNXR100293

8. Cadaverine aminotranferase
   1,5-Diaminopentane + 2-Oxoglutarate => L-Glutamate + H2O + H+ + Piperideine  (cytosol)
   MetaNetX MNXR97139

9. Piperideine dehydrogenase, EC 1.5.1
   2 H2O + NAD+ + Piperideine => 5-Aminopentanoate + H+ + NADH  (cytosol)
   MetaNetX MNXR103138

10. 2 Oxoadipatelipoamde 2 oxidoreductase decarboxylating and acceptor succinylating, EC 1.2.4.2
   2 Oxoadipate + H+ + Lipoamide => S-Glutaryldihydrolipoamide + CO2  (cytosol)
   Genes: k141_382_21
   MetaNetX MNXR102246

Genes: k141_3206_87, k141_3206_196, k141_2670_20, k141_382_21